Bile acid biosynthesis in Homo sapiens (part 2 of 2)
Subsystem of blankName (saracardoso/Metabolic_Models), a genome-scale metabolic model of Homo sapiens. It holds 230 reactions and 97 genes.

reaction | equation | compartment | EC | gene rule | PMID
RE1807C | 3alpha,7alpha-dihydroxy-5beta-cholestan-26-al + H2O + NADP+ -> 3alpha,7alpha-dihydroxy-5beta-cholestanate + 2 H+ + NADPH | cytosol | 5.3.3.8 | - | 9660774 Closed in the default model.
MAR01678 | 7alpha-hydroxy-5beta-cholestan-3-one + H+ + NADH -> 5beta-cholestane-3alpha,7alpha-diol + NAD+ | cytosol | 1.1.1.50 | AKR1C4 | 1554355, 1591235, 3459552 Closed in the default model.
MAR01682 | 5beta-cholestane-3alpha,7alpha-diol + H+ + NADPH + O2 -> 5beta-cholestane-3alpha,7alpha,26-triol + H2O + NADP+ | mitochondria | 1.14.13.15 | CYP27A1 | 1708392, 2019602, 9660774 Closed in the default model.
MAR01685 | 5beta-cholestane-3alpha,7alpha,26-triol + NADP+ -> 3alpha,7alpha-dihydroxy-5beta-cholestan-26-al + H+ + NADPH | mitochondria | 1.14.13.15 | CYP27A1 | 1708392, 9660774 Closed in the default model.
MAR01693 | 3alpha,7alpha-dihydroxy-5beta-cholestan-26-al + NADPH + O2 -> 3alpha,7alpha-dihydroxy-5beta-cholestanate + H2O + NADP+ | mitochondria | 1.14.13.15 | CYP27A1 | 1708392, 9660774 Closed in the default model.
RE1807M | 3alpha,7alpha-dihydroxy-5beta-cholestan-26-al + H2O + NADP+ -> 3alpha,7alpha-dihydroxy-5beta-cholestanate + 2 H+ + NADPH | mitochondria | 1.14.13.67 | CYP27A1 | 9660774 Closed in the default model.
5-Beta-Cytochrome P450, Family 27, Subfamily A, Polypeptide 1 | 5beta-cholestane-3alpha,7alpha,26-triol + H+ + NADPH + O2 -> 3alpha,7alpha-dihydroxy-5beta-cholestan-26-al + 2 H2O + NADP+ | mitochondria | 1.14.13.15 | CYP27A1 | - Closed in the default model.
RE1804M | 5beta-cholestane-3alpha,7alpha,26-triol + NAD+ -> 3alpha,7alpha-dihydroxy-5beta-cholestan-26-al + H+ + NADH | mitochondria | 1.5.3.11 | CYP27A1 | 9660774 Closed in the default model.
MAR01687 | 5beta-cholestane-3alpha,7alpha-diol + H+ + NADPH + O2 -> 5beta-cholestane-3alpha,7alpha,27-triol + H2O + NADP+ | mitochondria | 1.14.15.15 | CYP27A1 | 11454857 Closed in the default model.
MAR01689 | 5beta-cholestane-3alpha,7alpha,27-triol + NAD+ -> 3alpha,7alpha-dihydroxy-5beta-cholestan-27-al + H+ + NADH | mitochondria | 1.14.15.15 | CYP27A1 | 9660774 Closed in the default model.
MAR01691 | 3alpha,7alpha-dihydroxy-5beta-cholestan-27-al + H2O + NADP+ -> 3alpha,7alpha-dihydroxy-5beta-cholestanate + 2 H+ + NADPH | mitochondria | 1.14.13.15 | CYP27A1 | 9660774 Closed in the default model.
MAR01699 | 3alpha,7alpha-dihydroxy-5beta-cholestanate + ATP + CoA -> 25(R)DHCA-CoA + AMP + PPi | endoplasmic reticulum | 6.2.1.28, 6.2.1.7 | SLC27A5 or SLC27A2 | 10198260, 12543708, 3183523
MAR01700 | 3alpha,7alpha-dihydroxy-5beta-cholestanate + ATP + CoA -> 25(R)DHCA-CoA + AMP + PPi | peroxisome | 6.2.1.28, 6.2.1.7 | SLC27A5 or SLC27A2 | 10198260, 12543708, 3183523
MAR01703 | 25(R)DHCA-CoA <-> 25(S)DHCA-CoA | peroxisome | 5.1.99.4 | AMACR | 7649182, 11060344, 10655068
MAR01704 | 25(S)DHCA-CoA + O2 -> 3alpha,7alpha-dihydroxy-5beta-cholest-24-enoyl-CoA + H2O2 | peroxisome | 1.17.99.3 | ACOX2 | 8943006, 8387517
MAR01706 | 3alpha,7alpha-dihydroxy-5beta-cholest-24-enoyl-CoA + H2O -> (24R,25R)3alpha,7alpha,24-trihydroxy-5beta-cholestanoyl-CoA | peroxisome | 4.2.1.107 | ACAA1 and EHHADH and HSD17B4 | 8902629
MAR01708 | (24R,25R)3alpha,7alpha,24-trihydroxy-5beta-cholestanoyl-CoA + NAD+ -> 3alpha,7alpha-dihydroxy-24-oxo-5beta-cholestanoyl coa + H+ + NADH | peroxisome | 4.2.1.107 | ACAA1 and EHHADH and HSD17B4 | 8902629
MAR01710 | 3alpha,7alpha-dihydroxy-24-oxo-5beta-cholestanoyl coa + CoA -> chenodeoxycholoyl-CoA + propanoyl-CoA | peroxisome | 2.3.1.176, 2.3.1.154 | ACAA1 or SCP2 or MYO5B | 1703300, 10706581
MAR01720 | chenodeoxycholoyl-CoA + taurine -> CoA + taurochenodeoxycholate | peroxisome | 2.3.1.65 | BAAT | 12810727, 6884990
Bile Acid Coenzyme A: Amino Acid N-Acyltransferase | chenodeoxycholoyl-CoA + glycine -> CoA + glycochenodeoxycholate | peroxisome | 2.3.1.65 | BAAT | - Closed in the default model.
Hydroxysteroid (17-Beta) Dehydrogenase 4 | (24R,25R)3alpha,7alpha,24-trihydroxy-5beta-cholestanoyl-CoA + 2 H+ + 2 NADPH + O2 -> 3alpha,7alpha-dihydroxy-5beta-cholest-24-enoyl-CoA + 3 H2O + 2 NADP+ | peroxisome | - | HSD17B4 | -
Acyl-Coenzyme A Oxidase 2, Branched Chain | 3alpha,7alpha-dihydroxy-5beta-cholest-24-enoyl-CoA + FADH2 + 0.5 O2 -> (24R,25R)3alpha,7alpha,24-trihydroxy-5beta-cholestanoyl-CoA + FAD | peroxisome | 1.3.3.6 | ACOX2 | 11181649 Closed in the default model.
Peroxisomal Thiolase 2 | 7 3alpha,7alpha-dihydroxy-5beta-cholest-24-enoyl-CoA + 3 CO2 + 8 CoA + 2 H2O -> 8 propanoyl-CoA + 7 Chenodeoxyglycocholoyl Coenzyme A | peroxisome | 2.7.7.4 | SCP2 | 1703300
Bile Acid Coenzyme A: Amino Acid N-Acyltransferase | glycine + Chenodeoxyglycocholoyl Coenzyme A -> CoA + glycochenodeoxycholate | peroxisome | 2.3.1.65 | BAAT | -
Alpha-Methylacyl Coenzyme A Racemase (Reductase) | 25(R)DHCA-CoA + 0.5 O2 -> 3alpha,7alpha-dihydroxy-5beta-cholest-24-enoyl-CoA + H2O | peroxisome | 5.1.99.4 | AMACR | -
Propionyl Coenzyme A C2-Trimethyltridecanoyltransferase | 25(R)DHCA-CoA + CoA + O2 -> chenodeoxycholoyl-CoA + H2O + propanoyl-CoA | peroxisome | 2.3.1.154 | SCP2 | 10706581
MAR01727 | AMP + chenodeoxycholoyl-CoA + PPi <-> ATP + chenodiol + CoA | endoplasmic reticulum | 6.2.1.7 | SLC27A5 or SLC27A2 | 10749848, 10884298, 15026425, 438652, 6173037
MAR01735 | cholesterol + H+ + NADPH + O2 -> 24-hydroxycholesterol + H2O + NADP+ | cytosol | 1.14.13.98 | CYP46A1 | 14640697, 10377398
MAR01737 | 24-hydroxycholesterol + H+ + NADPH + O2 -> cholest-5-ene-3beta,7alpha,24(S)-triol + H2O + NADP+ | cytosol | 1.14.13.99 | CYP39A1 | 10748047 Closed in the default model.
MAR01738 | cholest-5-ene-3beta,7alpha,24(S)-triol + NAD+ -> 4-cholesten-7alpha,24(S)-diol-3-one + H+ + NADH | cytosol | 1.1.1.181 | HSD3B7 | 12679481, 11067870
MAR01739 | 4-cholesten-7alpha,24(S)-diol-3-one + H+ + NADPH + O2 -> 4-cholesten-7alpha,12alpha,24(S)-triol-3-one + H2O + NADP+ | cytosol | 1.14.13.95 | CYP8B1 | 10051404
MAR01740 | 4-cholesten-7alpha,12alpha,24(S)-triol-3-one + H+ + NADPH -> 5beta-cholestan-7alpha,12alpha,24(S)-triol-3-one + NADP+ | cytosol | 1.3.1.3 | AKR1D1 | 7508385
MAR01742 | 5beta-cholestan-7alpha,12alpha,24(S)-triol-3-one + H+ + NADPH -> 5beta-cholestan-3alpha,7alpha,12alpha,24(S)-tetrol + NADP+ | cytosol | 1.1.1.50 | AKR1C4 | 11158055
MAR01741 | 4-cholesten-7alpha,24(S)-diol-3-one + H+ + NADPH -> 5beta-cholestan-7alpha,24(S)-diol-3-one + NADP+ | cytosol | 1.3.1.3 | AKR1D1 | 7508385
MAR01743 | 5beta-cholestan-7alpha,24(S)-diol-3-one + H+ + NADPH -> 5beta-cholestan-3alpha,7alpha,24(S)-triol + NADP+ | cytosol | 1.1.1.50 | AKR1C4 | 11158055
MAR01746 | 5beta-cholestan-3alpha,7alpha,12alpha,24(S)-tetrol + H+ + NADPH + O2 -> 5beta-cholestan-3alpha,7alpha,12alpha,24(S),27-pentol + H2O + NADP+ | mitochondria | 1.14.13.15 | CYP27A1 | 1708392, 2019602, 9660774
MAR01748 | 5beta-cholestan-3alpha,7alpha,12alpha,24(S),27-pentol + H+ + NADPH + O2 -> 3alpha,7alpha,12alpha,24(S)-tetrahydroxy-5beta-cholestan-27-al + 2 H2O + NADP+ | mitochondria | 1.14.13.15 | CYP27A1 | 1708392, 9660774
MAR01750 | 3alpha,7alpha,12alpha,24(S)-tetrahydroxy-5beta-cholestan-27-al + NADPH + O2 -> H2O + NADP+ + tetraHCA | mitochondria | 1.14.13.15 | CYP27A1 | 1708392, 9660774
MAR01747 | 5beta-cholestan-3alpha,7alpha,24(S)-triol + H+ + NADPH + O2 -> 5beta-cholestan-3alpha,7alpha,24(S),27-tetrol + H2O + NADP+ | mitochondria | 1.14.13.15 | CYP27A1 | 1708392, 2019602, 9660774
MAR01749 | 5beta-cholestan-3alpha,7alpha,24(S),27-tetrol + H+ + NADPH + O2 -> 3alpha,7alpha,24(S)-trihydroxy-5beta-cholestan-27-al + 2 H2O + NADP+ | mitochondria | 1.14.13.15 | CYP27A1 | 1708392, 9660774
MAR01751 | 3alpha,7alpha,24(S)-trihydroxy-5beta-cholestan-27-al + NADPH + O2 -> 3,7,24THCA + H2O + NADP+ | mitochondria | 1.14.13.15 | CYP27A1 | 1708392, 9660774
MAR01754 | ATP + CoA + tetraHCA -> 25(R)TetraHCA-CoA + AMP + PPi | cytosol | 6.2.1.7 | SLC27A5 or SLC27A2 | 10479480, 10749848, 11980911
MAR01756 | 3,7,24THCA + ATP + CoA -> 3,7,24THCA-CoA + AMP + PPi | cytosol | 6.2.1.7 | SLC27A5 or SLC27A2 | 10479480, 10749848, 11980911
MAR01760 | 25(R)TetraHCA-CoA -> (24R,25R)3alpha,7alpha,12alpha,24-tetrahydroxy-5beta-cholestanoyl-CoA | peroxisome | 5.1.99.4 | AMACR | 7649182, 11060344, 10655068
MAR01761 | 3,7,24THCA-CoA -> (24R,25R)3alpha,7alpha,24-trihydroxy-5beta-cholestanoyl-CoA | peroxisome | 5.1.99.4 | AMACR | 7649182, 11060344, 10655068
MAR01762 | cholesterol + H+ + NADPH + O2 -> 27-hydroxycholesterol + H2O + NADP+ | mitochondria | 1.14.13.15 | CYP27A1 | 1708392
MAR01765 | 27-hydroxycholesterol + H+ + NADPH + O2 -> cholest-5-ene-3beta,7alpha,27-triol + H2O + NADP+ | cytosol | 1.14.13.100 | CYP7B1 | 10588945
MAR01766 | cholest-5-ene-3beta,7alpha,27-triol + NAD+ -> 4-cholesten-7alpha,27-diol-3-one + H+ + NADH | cytosol | 1.1.1.181 | HSD3B7 | 12679481, 11067870 Closed in the default model.
MAR01767 | 4-cholesten-7alpha,27-diol-3-one + H+ + NADPH + O2 -> 4-cholesten-7alpha,12alpha,27-triol-3-one + H2O + NADP+ | cytosol | 1.14.13.95 | CYP8B1 | 10051404 Closed in the default model.
MAR01768 | 4-cholesten-7alpha,12alpha,27-triol-3-one + H+ + NADPH -> 5beta-cholestan-7alpha,12alpha,27-triol-3-one + NADP+ | cytosol | 1.3.1.3 | AKR1D1 | 7508385 Closed in the default model.
MAR01770 | 5beta-cholestan-7alpha,12alpha,27-triol-3-one + H+ + NADPH -> 5beta-cholestane-3alpha,7alpha,12alpha,26-tetrol + NADP+ | cytosol | 1.1.1.50 | AKR1C4 | 11158055 Closed in the default model.
MAR01769 | 4-cholesten-7alpha,27-diol-3-one + H+ + NADPH -> 5beta-cholestan-7alpha,27-diol-3-one + NADP+ | cytosol | 1.3.1.3 | AKR1D1 | 7508385 Closed in the default model.
MAR01771 | 5beta-cholestan-7alpha,27-diol-3-one + H+ + NADPH -> 5beta-cholestane-3alpha,7alpha,26-triol + NADP+ | cytosol | 1.1.1.50 | AKR1C4 | 11158055 Closed in the default model.
MAR01776 | cholesterol + H+ + NADPH + O2 -> 25-hydroxycholesterol + H2O + NADP+ | endoplasmic reticulum | 1.14.99.38 | CH25H | 9852097 Closed in the default model.
MAR01777 | 25-hydroxycholesterol + H+ + NADPH + O2 -> cholest-5-ene-3beta,7alpha,25-triol + H2O + NADP+ | endoplasmic reticulum | 1.14.13.100 | CYP7B1 | 10588945
MAR01781 | cholesterol + H+ + NADPH + O2 -> 20-hydroxycholesterol + H2O + NADP+ | endoplasmic reticulum | 1.14.99.38 | CH25H | 9852097 Closed in the default model.
MAR01783 | 20-hydroxycholesterol + NAD+ -> 7alpha-hydroxycholest-4-en-3-one + H+ + NADH | endoplasmic reticulum | 1.1.1.145, 5.3.3.1 | HSD3B1 or HSD3B2 | 11067870, 11454857, 10599696, 1401999 Closed in the default model.
MAR01784 | cholesterol + H+ + NADPH + O2 -> 26-hydroxycholesterol + H2O + NADP+ | mitochondria | 1.14.99.38 | CH25H | 9852097 Closed in the default model.
RE2814M | 26-hydroxycholesterol + NAD+ -> H+ + NADH + 7alpha-hydroxycholest-4-en-3-one | mitochondria | 3.5.1.14 | - | - Closed in the default model.
MAR01785 | cholesterol + H+ + NADPH + O2 -> 26-hydroxycholesterol + H2O + NADP+ | endoplasmic reticulum | 1.14.99.38 | CH25H | 9852097 Closed in the default model.
MAR01787 | 26-hydroxycholesterol + NAD+ -> 7alpha-hydroxycholest-4-en-3-one + H+ + NADH | endoplasmic reticulum | - | - | - Closed in the default model.
Oxysterol 7Alpha-Hydroxylase | 26-hydroxycholesterol + H+ + NADPH + O2 -> H2O + NADP+ + cholest-5-ene-3beta,7alpha,27-triol | endoplasmic reticulum | - | CYP7B1 | -
MAR01786 | cholesterol + H+ + NADPH + O2 -> 26-hydroxycholesterol + H2O + NADP+ | cytosol | 1.14.99.38 | CH25H | 9852097
MAR01797 | 26-hydroxycholesterol + H+ + NADPH + O2 -> cholest-5-ene-3beta,7alpha,27-triol + H2O + NADP+ | cytosol | 1.14.13.- | CYP2E1 or CYP27A1 | 11181760, 11067870, 11454857 Closed in the default model.
MAR01810 | 5beta-cholestan-3alpha,7alpha,12alpha-triol + H+ + NADPH + O2 -> 5beta-cholestane-3alpha,7alpha,12alpha,25-tetrol + H2O + NADP+ | endoplasmic reticulum | 1.14.13.67 | CYP3A4 | 11454857, 9931427, 10706592
MAR01811 | 5beta-cholestane-3alpha,7alpha,12alpha,25-tetrol + H+ + NADPH + O2 -> 5beta-cholestane-3alpha,7alpha,12alpha,24s,25-pentol + H2O + NADP+ | endoplasmic reticulum | 1.14.13.15 | CYP27A1 | 11454857
MAR01813 | 3alpha,7alpha,12alpha,25-tetrahydroxy-5beta-cholestane-24-one + H+ + NADPH <-> 5beta-cholestane-3alpha,7alpha,12alpha,24s,25-pentol + NADP+ | endoplasmic reticulum | 1.1.1.- | HSD17B14 or HSD3B7 or DHRS2 or HTATIP2 or RDH10 or MDH1B or RDH12 or CBR4 or CTBP1 or RDH13 or BDH2 or HSD11B1L or SDR9C7 or SDR16C5 or HSD11B2 or SDR42E2 or SDR42E1 or WWOX or AKR1C1 or ADH5 or AKR1B10 or HSD17B11 or AKR1C4 or HSD17B8 or AKR1B15 or RDH14 | 9931427, 10706592
MAR01831 | cholate + H2O + NADP+ -> 3alpha,12alpha-dihydroxy-5beta-cholanate + H+ + NADPH + O2 | endoplasmic reticulum | 1.14.13.17 | CYP7A1 | 12393855, 11344576
MAR01833 | 3alpha,12alpha-dihydroxy-5beta-cholanate + ATP + CoA <-> AMP + deoxycholoyl-CoA + PPi | endoplasmic reticulum | 6.2.1.7 | SLC27A5 or SLC27A2 | 6639941
UDP-Glucuronosyltransferase (UGT) ER (deoxycholic acid) | 3alpha,12alpha-dihydroxy-5beta-cholanate + UDP-glucuronate -> UDP + Deoxycholic acid-24glucuronide, CDA-24G | endoplasmic reticulum | 2.4.1.17 | UGT2B7 or UGT2A1 | 23756265, 21995321 Closed in the default model.
UDP-Glucuronosyltransferase (UGT) ER (deoxycholic acid) | 3alpha,12alpha-dihydroxy-5beta-cholanate + UDP-glucuronate -> UDP + Deoxycholic acid-3glucuronide, CDA-3G | endoplasmic reticulum | 2.4.1.17 | UGT2B7 or UGT2A1 | 23756265, 21995321 Closed in the default model.
MAR01840 | H+ + lithocholate + NADPH + O2 -> 3alpha,12alpha-dihydroxy-5beta-cholanate + H2O + NADP+ | endoplasmic reticulum | 1.14.13.95 | CYP8B1 | 11980911 Closed in the default model.
MAR01842 | AMP + H+ + PPi + taurolithocholate -> ATP + lithocholate + taurine | peroxisome | 6.2.1.-, 2.3.1.65 | BAAT | 11980911, 11980911 Closed in the default model.
MAR01846 | glycolithocholate + PAPS -> H+ + PAP + sulfoglycolithocholate | cytosol | 2.8.2.14 | SULT2A1 | -
MAR03908 | cysteine + O2 -> 3-sulfinoalanine + 2 H+ | cytosol | 1.13.11.20 | CDO1 | 7524679
MAR03910 | 3-sulfinoalanine + 2 H+ -> CO2 + hypotaurine | cytosol | 4.1.1.15, 4.1.1.29 | GAD1 or GAD2 or CSAD | 1516767, 6128735, 6956856 Closed in the default model.
MAR08063 | 2 3-sulfinoalanine + 2 H+ + O2 -> 2 L-cysteate | cytosol | - | - | - Closed in the default model.
MAR08065 | H+ + L-cysteate -> CO2 + taurine | cytosol | 4.1.1.15, 4.1.1.29 | GAD1 or GAD2 or CSAD | - Closed in the default model.
MAR04679 | cysteamine + O2 -> H+ + hypotaurine | cytosol | 1.13.11.19 | ADO | 17153586, 17581819, 3657558
MAR08064 | 2 3-sulfinoalanine + 2 H+ + O2 -> 2 L-cysteate | mitochondria | - | - | -
Cytochrome P450, Family 46, Subfamily A, Polypeptide 1 | cholesterol + H+ + NADPH + O2 -> H2O + NADP+ + 24-hydroxycholesterol | endoplasmic reticulum | - | CYP46A1 | - Closed in the default model.
Oxysterol 7-Alpha-Hydroxylase | H+ + NADPH + O2 + 24-hydroxycholesterol -> H2O + NADP+ + cholest-5-ene-3beta,7alpha,24(S)-triol | endoplasmic reticulum | 1.14.13.15 | CYP39A1 | - Closed in the default model.
Steroid Delta-Isomerase | NAD+ + 20-hydroxycholesterol -> H+ + NADH + 7alpha-hydroxycholest-4-en-3-one | mitochondria | 5.3.3.1 | HSD3B1 or HSD3B2 | 10599696, 11067870, 11454857, 1401999 Closed in the default model.
3Alpha-Hydroxysteroid 3-Dehydrogenase (Si-Specific) | 5beta-cholestane-3alpha,7alpha-diol + 2 NADP+ -> 2 H+ + 2 NADPH + 7alpha-hydroxycholest-4-en-3-one | mitochondria | 1.1.1.50 | - | 11454857 Closed in the default model.
Formation of 7-Ketolithocholate | H+ + NADPH + O2 + Chenodeoxycholate -> 2 H2O + NADP+ + 7-Ketolithocholate | cytosol | - | - | 11344576, 6631218
Formation of Ursodeoxycholate | H+ + NADPH + 7-Ketolithocholate -> NADP+ + ursodeoxycholate | cytosol | - | - | 11344576, 6631218
Formation of Ursodeoxycholyl Coa | ATP + CoA + ursodeoxycholate -> AMP + PPi + Ursodeoxycholyl Coenzyme A | cytosol | - | - | 11344576, 6631218
Ursodeoxycholic acid sulfotransferase | PAPS + ursodeoxycholate -> H+ + PAP + Ursodeoxycholic acid 3-sulfate | cytosol | 2.8.2.14 | SULT2A1 | 16949895, 19131563, 25210150
MAR10128 | ATP + CoA + ursodeoxycholate -> AMP + PPi + ursodeoxycholoyl-CoA | cytosol | - | - | - Closed in the default model.
MAR10129 | H2O + ursodeoxycholoyl-CoA -> CoA + H+ + ursodeoxycholate | cytosol | - | - | - Closed in the default model.
3-dehydro-chenodehydroxycholic acid formation | H+ + NADPH + O2 + Chenodeoxycholate -> 2 H2O + NADP+ + 3-Dehydrochenodeoxychollyc acid; 7oxo-3alpha-hydroxy-5beta-cholan-24-oic acid | cytosol | 1.14.13.97 | CYP3A4 | 15708356, 17263554 Closed in the default model.
UDP-Glucuronosyltransferase (UGT) (cholic acid) | cholate + UDP-glucuronate -> UDP + Cholic acid-24glucuronide, CA-24G | endoplasmic reticulum | 2.4.1.17 | UGT2A1 | 10529008, 8244999, 21995321, 23756265 Closed in the default model.
UDP-Glucuronosyltransferase (UGT) cytosolic (chenodeoxycholic acid) | UDP-glucuronate + Chenodeoxycholate -> UDP + Chenodeoxycholic acid-24glucuronide, CDCA-24G | cytosol | 2.4.1.17 | UGT2A3 or UGT2A1 or UGT1A3 | 17058234, 23756265, 25210150 Closed in the default model.
UDP-Glucuronosyltransferase (UGT) (chenodeoxycholic acid) | UDP-glucuronate + Chenodeoxycholate -> UDP + Chenodeoxycholic acid-24glucuronide, CDCA-24G | endoplasmic reticulum | 2.4.1.17 | UGT2A3 or UGT2A1 or UGT1A3 | 17058234, 23756265, 25210150 Closed in the default model.
UDP-Glucuronosyltransferase (UGT) cytosolic (chenodeoxycholic acid) | UDP-glucuronate + Chenodeoxycholate -> UDP + Chenodeoxycholic acid-3glucuronide, CDCA-3G | cytosol | 2.4.1.17 | UGT2A3 or UGT2B7 or UGT2A1 | 17058234, 23756265, 25210150, 16749861, 10529008 Closed in the default model.
UDP-Glucuronosyltransferase (UGT) ER (chenodeoxycholic acid) | UDP-glucuronate + Chenodeoxycholate -> UDP + Chenodeoxycholic acid-3glucuronide, CDCA-3G | endoplasmic reticulum | 2.4.1.17 | UGT2A3 or UGT2B7 or UGT2A1 | 17058234, 23756265, 25210150, 16749861, 10529008 Closed in the default model.
Chenodeoxycholic acid 6alpha-hydroxylase | H+ + NADPH + O2 + Chenodeoxycholate -> H2O + NADP+ + Hyocholic acid; gamma-Muricholate | cytosol | 1.14.13.97 | CYP3A4 | 10216279, 17263554 Closed in the default model.
UDP-Glucuronosyltransferase (UGT) cytosolic (hyocholic acid) | UDP-glucuronate + Hyocholic acid; gamma-Muricholate -> UDP + Hyocholic acid-24glucuronide, HCA-24G | cytosol | 2.4.1.17 | UGT2A3 or UGT2B7 or UGT2A1 | 10529008, 8244999, 21995321, 23756265 Closed in the default model.
UDP-Glucuronosyltransferase (UGT) cytosolic (hyocholic acid) | UDP-glucuronate + Hyocholic acid; gamma-Muricholate -> UDP + Hyocholic acid-6glucuronide, HCA-6G | cytosol | 2.4.1.17 | UGT2B4 or UGT2B7 | 10529008, 8244999, 23756265 Closed in the default model.
UDP-Glucuronosyltransferase (UGT) (hyocholic acid) | UDP-glucuronate + Hyocholic acid; gamma-Muricholate -> UDP + Hyocholic acid-24glucuronide, HCA-24G | endoplasmic reticulum | 2.4.1.17 | UGT2A3 or UGT2B7 or UGT2A1 | 10529008, 8244999, 21995321, 23756265 Closed in the default model.
UDP-Glucuronosyltransferase (UGT) ER (hyocholic acid) | UDP-glucuronate + Hyocholic acid; gamma-Muricholate -> UDP + Hyocholic acid-6glucuronide, HCA-6G | endoplasmic reticulum | 2.4.1.17 | UGT2B4 or UGT2B7 | 10529008, 8244999, 23756265 Closed in the default model.
UDP-Glucuronosyltransferase (UGT) (hyodeoxycholic acid) | UDP-glucuronate + hyodeoxycholate -> H+ + UDP + Hyodeoxycholic acid-24glucuronide, HDCA-24G | endoplasmic reticulum | 2.4.1.17 | UGT2A3 or UGT2A1 or UGT1A3 | 10529008, 8244999, 21995321, 23756265 Closed in the default model.
UDP-Glucuronosyltransferase (UGT) ER (hyodeoxycholic acid) | UDP-glucuronate + hyodeoxycholate -> H+ + UDP + Hyodeoxycholic acid-6glucuronide, HDCA-6G | endoplasmic reticulum | 2.4.1.17 | UGT2A3 or UGT2B4 or UGT2B7 or UGT2A1 | 10529008, 8244999, 23756265 Closed in the default model.
UDP-Glucuronosyltransferase (UGT) ER (lithocholic acid) | lithocholate + UDP-glucuronate -> UDP + Lithocholic acid-24glucuronide, CDCA-24G | endoplasmic reticulum | 2.4.1.17 | UGT2A3 or UGT2B7 or UGT2A1 or UGT1A3 | 17058234, 23756265, 25210150 Closed in the default model.
UDP-Glucuronosyltransferase (UGT) ER (lithocholic acid) | lithocholate + UDP-glucuronate -> UDP + Lithocholic acid-3glucuronide, CDCA-3G | endoplasmic reticulum | 2.4.1.17 | UGT2A3 or UGT2B7 or UGT2A1 | 17058234, 23756265, 25210150, 16749861, 10529008, 21995321 Closed in the default model.
Taurodeoxycholic acid sulfotransferase | PAPS + taurodeoxycholate -> H+ + PAP + Taurodeoxycholic acid 3-sulfate | cytosol | 2.8.2.14 | SULT2A1 | 16949895, 19131563, 25210150 Closed in the default model.
MAR10080 | ATP + CoA + alpha-muricholic acid -> AMP + PPi + alpha-muricholoyl-CoA | cytosol | - | - | 17404808, 19498215 Closed in the default model.
MAR10092 | H2O + alpha-muricholoyl-CoA -> CoA + H+ + alpha-muricholic acid | cytosol | - | - | 12810727, 6884990 Closed in the default model.
MAR10094 | ATP + CoA + beta-muricholic acid -> AMP + PPi + beta-muricholoyl-CoA | cytosol | 6.2.1.7 | - | 12810727, 6884990 Closed in the default model.
MAR10095 | H2O + beta-muricholoyl-CoA -> CoA + H+ + beta-muricholic acid | cytosol | - | - | 12810727, 6884990 Closed in the default model.
MAR10097 | ATP + CoA + omega-muricholic acid -> AMP + PPi + omega-muricholoyl-CoA | cytosol | 6.2.1.7 | - | 12810727, 6884990 Closed in the default model.
MAR10098 | H2O + omega-muricholoyl-CoA -> CoA + H+ + omega-muricholic acid | cytosol | - | - | 12810727, 6884990 Closed in the default model.
MAR10105 | ATP + CoA + hyocholic acid -> AMP + PPi + hyocholoyl-CoA | cytosol | 6.2.1.7 | - | 12810727, 6884990 Closed in the default model.
MAR10106 | H2O + hyocholoyl-CoA -> CoA + H+ + hyocholic acid | cytosol | - | - | 12810727, 6884990 Closed in the default model.
MAR10111 | ATP + CoA + dehydrocholic acid -> AMP + PPi + dehydrocholoyl-CoA | cytosol | 6.2.1.7 | - | 12810727, 6884990 Closed in the default model.
MAR10112 | H2O + dehydrocholoyl-CoA -> CoA + H+ + dehydrocholic acid | cytosol | - | - | 12810727, 6884990 Closed in the default model.